One subsystem of Path2Models BMID000000141502, a genome-scale metabolic model of Escherichia coli O139:H28 (strain E24377A / ETEC): 1 reaction and 2 genes.
The model assigns no subsystems; reactions are grouped by the KEGG pathway of their KEGG reaction, so a group may be only a fragment of its pathway. Arrows are two-way because the pipeline did not curate directions.

1. sedoheptulose-7-phosphate:D-glyceraldehyde-3-phosphate glycolaldehydetransferase, EC 2.2.1.-, 2.2.1.1
   sedoheptulose 7-phosphate(2-) + 1-deoxy-1-imino-D-erythrose 4-phosphate <-> 3-amino-3-deoxy-D-fructose 6-phosphate + D-ribose 5-phosphate  (intracellular)
   Genes: EcE24377A_2743 or EcE24377A_3269
   KEGG R06590

Subsystem: Biosynthesis of ansamycins